A KEGG organism pathway
Organism: Acidovorax carolinensis P4 (Prokaryotes > Bacteria > Betaproteobacteria > Acidovorax)
Projected from a reference pathway through KEGG orthologs, so not all of it need apply to this organism.
Only part of this genome's gene assignments is listed here.

## Interactions and regulation (reference wiring, genes placed by orthology)
  Key: -> activation, -| inhibition, => induced expression, =| repressed expression, --- binding, -+- dissociation, ..> indirect effect, -/- lost interaction, ... state change.
  CBP36_10120 [iscS] -> CBP36_06140 [TST]
  CBP36_10120 [iscS] -> CBP36_06060 [tusA]

## Genes
  CBP36_18420: tRNA 2-thiouridine(34) synthase MnmA [K00566; EC 2.8.1.13]
  CBP36_06140: sulfurtransferase [K01011; EC 2.8.1.1, 2.8.1.2]
  CBP36_11370: thiamine biosynthesis protein ThiS [K03154]
  CBP36_06060: hypothetical protein [K04085; EC 2.8.1.-]
  CBP36_10120: IscS subfamily cysteine desulfurase [K04487; EC 2.8.1.7]

This pathway is Sulfur relay system - Acidovorax carolinensis P4.
KEGG pathway acip04122
Class: Genetic Information Processing > Folding, sorting and degradation

Ubiquitin and ubiquitin-like proteins (Ubls) are signalling messengers that control many cellular functions, such as cell proliferation, apoptosis, and DNA repair. It is suggested that Ub-protein modification evolved from prokaryotic sulfurtransfer systems. Molybdenum cofactor (Moco) and thiamin are sulfur-containing cofactors whose biosynthesis includes a key sulfur transfer step that uses unique sulfur carrier proteins, MoaD and ThiS. Ubiquitin, MoaD, and ThiS are all structurally related proteins whose C-termini are activated through adenylation by homologous E1-like enzymes. s2T biosynthesis may share similar chemistry with Moco and thiamin synthesis. In Saccharomyces cerevisiae, Urm1 and Uba4 function as part of a ubl protein conjugation system, though they have sequence homology to bacterial sulfur-transfer enzymes and the ability to function in sulfur transfer.
